Metabolic pathways - Mycobacterium simiae (part 6 of 9)
KEGG pathway msim01100
Organism: Mycobacterium simiae (Prokaryotes > Bacteria > Actinomycetota > Mycobacterium)
Genes are placed on KEGG's reference pathway by orthology. The organism may not use every step.

Further reactions:
5'-Methylthioadenosine <=> S-Methyl-5-thio-D-ribose 1-phosphate. 5'-Methylthioadenosine + Orthophosphate <=> Adenine + S-Methyl-5-thio-D-ribose 1-phosphate (R01402, EC 2.4.2.28). Catalysed by 5'-methylthioadenosine phosphorylase: mtnP (MSIM_17140); purine-nucleoside/S-methyl-5'-thioadenosine phosphorylase / adenosine deaminase: MSIM_46360.
Cobalt-sirohydrochlorin <=> Cobalt-factor III. Cobalt-sirohydrochlorin + S-Adenosyl-L-methionine <=> Cobalt-factor III + S-Adenosyl-L-homocysteine (R05808, EC 2.1.1.151). Catalysed by precorrin-2 C20-methyltransferase / precorrin-3B C17-methyltransferase: cobIJ.
Cobalt-precorrin 4 <=> Cobalt-precorrin 5A. Cobalt-precorrin 4 + S-Adenosyl-L-methionine <=> Cobalt-precorrin 5A + S-Adenosyl-L-homocysteine (R05810, EC 2.1.1.271). Catalysed by precorrin-4/cobalt-precorrin-4 C11-methyltransferase: cobM.
Cobalt-precorrin 6 <=> Cobalt-dihydro-precorrin 6. Cobalt-precorrin 6 + NADH + H+ <=> Cobalt-dihydro-precorrin 6 + NAD+ (R05812, EC 1.3.1.106). Catalysed by precorrin-6A/cobalt-precorrin-6A reductase: cobK.
Cobalt-dihydro-precorrin 6 <=> Cobalt-precorrin 7. Cobalt-dihydro-precorrin 6 + S-Adenosyl-L-methionine <=> Cobalt-precorrin 7 + S-Adenosyl-L-homocysteine + CO2 (R07774, EC 2.1.1.196). Catalysed by precorrin-6B C5,15-methyltransferase / cobalt-precorrin-6B C5,C15-methyltransferase: cobL.
Cobalt-precorrin 7 <=> Cobalt-precorrin 8. Cobalt-precorrin 7 + S-Adenosyl-L-methionine <=> Cobalt-precorrin 8 + S-Adenosyl-L-homocysteine (R07775, EC 2.1.1.289). Catalysed by precorrin-6B C5,15-methyltransferase / cobalt-precorrin-6B C5,C15-methyltransferase: cobL.
Cobalt-precorrin 8 <=> Cobyrinate (R05814, EC 5.4.99.60). Catalysed by precorrin-8X/cobalt-precorrin-8 methylmutase: cobH.
Cobyrinate <=> Cob(II)yrinate a,c diamide. Cobyrinate + 2 L-Glutamine + 2 ATP + 2 H2O <=> Cob(II)yrinate a,c diamide + 2 L-Glutamate + 2 ADP + 2 Orthophosphate (R05815, EC 6.3.5.11). Catalysed by cobyrinic acid a,c-diamide synthase: cobB_1.
Dolichyl phosphate D-mannose + [Protein]-L-serine <=> (Man)1 (Ser/Thr)1. Dolichyl phosphate D-mannose + [Protein]-L-serine <=> Dolichyl phosphate + G13027 (R07620, EC 2.4.1.109). Catalysed by dolichyl-phosphate-mannose-protein mannosyltransferase: pmt (MSIM_36120).
5-Aminopentanoate <=> 5-Oxopentanoate. 5-Aminopentanoate + 2-Oxoglutarate <=> 5-Oxopentanoate + L-Glutamate (R02274, EC 2.6.1.48). Catalysed by 4-aminobutyrate aminotransferase / (S)-3-amino-2-methylpropionate transaminase / 5-aminovalerate transaminase: gabT.
5-Oxopentanoate <=> Glutarate. 5-Oxopentanoate + NAD+ + H2O <=> Glutarate + NADH + H+ (R02401, EC 1.2.1.20). Catalysed by succinate-semialdehyde dehydrogenase / glutarate-semialdehyde dehydrogenase: gabD1.
Glutaryl-CoA <=> Crotonoyl-CoA. Glutaryl-CoA + Electron-transferring flavoprotein <=> Crotonoyl-CoA + Reduced electron-transferring flavoprotein + CO2 (R02488, EC 1.3.8.6). Catalysed by glutaryl-CoA dehydrogenase: fadE7 (MSIM_18720).
D-Glycerate <=> 2-Phospho-D-glycerate. D-Glycerate + ATP <=> 2-Phospho-D-glycerate + ADP (R08572, EC 2.7.1.165). Catalysed by glycerate 2-kinase: glxK (MSIM_06080), MSIM_45790.
2-Phosphoglycolate <=> Glycolate. 2-Phosphoglycolate + H2O <=> Glycolate + Orthophosphate (R01334, EC 3.1.3.18). Catalysed by phosphoglycolate phosphatase: MSIM_45380.
Glycolate + Oxygen <=> Glyoxylate + Hydrogen peroxide (R00475, EC 1.1.3.15). Catalysed by glycolate dehydrogenase FAD-linked subunit: MSIM_31170, MSIM_39000, MSIM_44730, MSIM_46610.
3-Ketoglutaryl-[acp] methyl ester <=> 3-Hydroxyglutaryl-[acp] methyl ester. 3-Ketoglutaryl-[acp] methyl ester + NADPH + H+ <=> 3-Hydroxyglutaryl-[acp] methyl ester + NADP+ (R10116, EC 1.1.1.100). Catalysed by 3-oxoacyl-[acyl-carrier protein] reductase: MSIM_12430, fabG4, MSIM_22950, MSIM_31770, MSIM_34040, fabG_3, MSIM_34260, MSIM_35190, MSIM_35590, MSIM_35600, fabG2.
3-Ketopimeloyl-[acp] methyl ester <=> 3-Hydroxypimeloyl-[acp] methyl ester. 3-Ketopimeloyl-[acp] methyl ester + NADPH + H+ <=> 3-Hydroxypimeloyl-[acp] methyl ester + NADP+ (R10120, EC 1.1.1.100). Catalysed by 3-oxoacyl-[acyl-carrier protein] reductase: MSIM_12430, fabG4, MSIM_22950, MSIM_31770, MSIM_34040, fabG_3, MSIM_34260, MSIM_35190, MSIM_35590, MSIM_35600, fabG2.
D-Ribulose 1-phosphate <=> Glycerone phosphate. D-Ribulose 1-phosphate <=> Glycerone phosphate + Glycolaldehyde (R12696, EC 4.1.2.17). Catalysed by L-fuculose-phosphate aldolase: MSIM_03520, fucA (MSIM_15620).
2-Methoxy-6-all-trans-polyprenyl-1,4-benzoquinol <=> 5-Methoxy-2-methyl-3-(all-trans-polyprenyl)benzene-1,4-diol. S-Adenosyl-L-methionine + 2-Methoxy-6-all-trans-polyprenyl-1,4-benzoquinol <=> S-Adenosyl-L-homocysteine + 5-Methoxy-2-methyl-3-(all-trans-polyprenyl)benzene-1,4-diol (R09737, EC 2.1.1.201). Catalysed by demethylmenaquinone methyltransferase / 2-methoxy-6-polyprenyl-1,4-benzoquinol methylase: menG.
D-Xylulose <=> D-Xylulose 5-phosphate. ATP + D-Xylulose <=> ADP + D-Xylulose 5-phosphate (R01639, EC 2.7.1.17). Catalysed by xylulokinase: xylB (MSIM_15600), MSIM_15640.
2-(1,2-Epoxy-1,2-dihydrophenyl)acetyl-CoA <=> 2-Oxepin-2(3H)-ylideneacetyl-CoA (R09837, EC 5.3.3.18). Catalysed by 2-(1,2-epoxy-1,2-dihydrophenyl)acetyl-CoA isomerase: paaG_4 (MSIM_34050), MSIM_35680, MSIM_35700, MSIM_40340.
3-Oxo-5,6-dehydrosuberyl-CoA <=> 5-Carboxy-2-pentenoyl-CoA. 3-Oxo-5,6-dehydrosuberyl-CoA + CoA <=> 5-Carboxy-2-pentenoyl-CoA + Acetyl-CoA (R09839, EC 2.3.1.223). Catalysed by 2-(1,2-epoxy-1,2-dihydrophenyl)acetyl-CoA isomerase: paaG_4, MSIM_35680, MSIM_35700, MSIM_40340.
5-Carboxy-2-pentenoyl-CoA <=> (3S)-3-Hydroxyadipyl-CoA. 5-Carboxy-2-pentenoyl-CoA + H2O <=> (3S)-3-Hydroxyadipyl-CoA (R06942, EC 4.2.1.17). Catalysed by enoyl-CoA hydratase: echA12, echA17, echA8, echA14; 3-hydroxyacyl-CoA dehydrogenase / enoyl-CoA hydratase / 3-hydroxybutyryl-CoA epimerase: fadB.
(3S)-3-Hydroxyadipyl-CoA <=> 3-Oxoadipyl-CoA. (3S)-3-Hydroxyadipyl-CoA + NAD+ <=> 3-Oxoadipyl-CoA + NADH + H+ (R06941, EC 1.1.1.157, 1.1.1.35). Catalysed by 3-hydroxybutyryl-CoA dehydrogenase: MSIM_12460, fadB2 (MSIM_17830); 3-hydroxyacyl-CoA dehydrogenase / enoyl-CoA hydratase / 3-hydroxybutyryl-CoA epimerase: fadB.
3-Oxoadipyl-CoA <=> Succinyl-CoA. Succinyl-CoA + Acetyl-CoA <=> CoA + 3-Oxoadipyl-CoA (R00829, EC 2.3.1.16). Catalysed by acetyl-CoA acyltransferase: fadA6, fadA5, ltp1, MSIM_12520, MSIM_31960, MSIM_37930.
Pyruvate <=> L-Alanine. L-Alanine + 2-Oxoglutarate <=> Pyruvate + L-Glutamate (R00258, EC 2.6.1.2). Catalysed by alanine-synthesizing transaminase: aspC (MSIM_19330).
5,10-Methylenetetrahydromethanopterin <=> 5-Methyl-5,6,7,8-tetrahydromethanopterin. 5,10-Methylenetetrahydromethanopterin + Reduced coenzyme F420 <=> 5-Methyl-5,6,7,8-tetrahydromethanopterin + Coenzyme F420 (R04464, EC 1.5.98.2). Catalysed by 5,10-methylenetetrahydromethanopterin reductase: MSIM_14700.
(6Z,9Z,12Z,15Z,18Z,21Z)-Tetracosahexaenoyl-CoA => (2E,6Z,9Z,12Z,15Z,18Z,21Z)-Tetracosaheptaenoyl-CoA. (6Z,9Z,12Z,15Z,18Z,21Z)-Tetracosahexaenoyl-CoA + Oxygen <=> (2E,6Z,9Z,12Z,15Z,18Z,21Z)-Tetracosaheptaenoyl-CoA + Hydrogen peroxide (R07934, EC 1.3.3.6). Catalysed by acyl-CoA oxidase: MSIM_43200.
(6Z,9Z,12Z,15Z,18Z)-Tetracosapentaenoyl-CoA => (2E,6Z,9Z,12Z,15Z,18Z)-Tetracosahexaenoyl-CoA. (6Z,9Z,12Z,15Z,18Z)-Tetracosapentaenoyl-CoA + Oxygen <=> (2E,6Z,9Z,12Z,15Z,18Z)-Tetracosahexaenoyl-CoA + Hydrogen peroxide (R07950, EC 1.3.3.6). Catalysed by acyl-CoA oxidase: MSIM_43200.
Anthraniloyl-CoA <=> 2-Methylquinolin-4-ol. Anthraniloyl-CoA + 2 Malonyl-CoA <=> 2-Methylquinolin-4-ol + 3 CO2 + 3 CoA (R12049, EC 2.3.1.-). Catalysed by acyl carrier protein: mbtL (MSIM_40080), acpM (MSIM_45170).
Indoleglycerol phosphate <=> Indole. Indoleglycerol phosphate <=> Indole + D-Glyceraldehyde 3-phosphate (R02340, EC 4.2.1.20). Catalysed by tryptophan synthase alpha chain: trpA; tryptophan synthase beta chain: trpB_1; tryptophan synthase beta chain: trpB_2.
Acetate <=> Acetyl-CoA. ATP + Acetate + CoA <=> AMP + Diphosphate + Acetyl-CoA (R00235, EC 6.2.1.1). Catalysed by acetyl-CoA synthetase: acsA (MSIM_28060).
L-Gulonate <=> L-Gulono-1,4-lactone. L-Gulono-1,4-lactone + H2O <=> L-Gulonate (R02933, EC 3.1.1.17). Catalysed by gluconolactonase: MSIM_34020.
2-Oxo-3-hydroxy-4-phosphobutanoate <=> O-Phospho-4-hydroxy-L-threonine. O-Phospho-4-hydroxy-L-threonine + 2-Oxoglutarate <=> 2-Oxo-3-hydroxy-4-phosphobutanoate + L-Glutamate (R05085, EC 2.6.1.52). Catalysed by phosphoserine aminotransferase: serC.
Pyridoxine phosphate <=> Pyridoxal phosphate. Pyridoxine phosphate + Oxygen <=> Hydrogen peroxide + Pyridoxal phosphate (R00278, EC 1.4.3.5). Catalysed by pyridoxamine 5'-phosphate oxidase: pdxH (MSIM_33070).
L-4-Hydroxyphenylglycine + L-Arginine + L-Serine <=> Nocardicin G. 5 ATP + 3 L-4-Hydroxyphenylglycine + L-Arginine + L-Serine + H2O <=> 5 AMP + 5 Diphosphate + Nocardicin G + L-4-Hydroxyphenylglycyl-L-arginine (R10880). Catalysed by MbtH protein: mbtH (MSIM_42630).
Adenosine <=> Inosine. Adenosine + H2O <=> Inosine + Ammonia (R01560, EC 3.5.4.4). Catalysed by adenosine deaminase: add (MSIM_13970); purine-nucleoside/S-methyl-5'-thioadenosine phosphorylase / adenosine deaminase: MSIM_46360.
Inosine <=> Hypoxanthine. Inosine + Orthophosphate <=> Hypoxanthine + alpha-D-Ribose 1-phosphate (R01863, EC 2.4.2.1). Catalysed by purine-nucleoside phosphorylase: punA; purine-nucleoside/S-methyl-5'-thioadenosine phosphorylase / adenosine deaminase: MSIM_46360.
Thiamin monophosphate <=> Thiamine. Thiamin monophosphate + H2O <=> Thiamine + Orthophosphate (R02135, EC 3.1.3.100). Catalysed by ribosome biogenesis GTPase / thiamine phosphate phosphatase: MSIM_12500.
2-trans,6-trans-Farnesal <=> Farnesoic acid. 2-trans,6-trans-Farnesal + NAD+ + H2O <=> Farnesoic acid + NADH + H+ (R08146, EC 1.2.1.3). Catalysed by aldehyde dehydrogenase (NAD+): MSIM_10390, MSIM_20520, MSIM_21740, MSIM_22290, aldA_1, MSIM_35080, aldA_2, MSIM_37920, MSIM_38480, MSIM_40940, MSIM_43510.
3-Ureidopropionate <=> beta-Alanine. 3-Ureidopropionate + H2O <=> beta-Alanine + CO2 + Ammonia (R00905, EC 3.5.1.6). Catalysed by beta-ureidopropionase / N-carbamoyl-L-amino-acid hydrolase: MSIM_30070.
(R)-3-Ureidoisobutyrate <=> (R)-3-Amino-2-methylpropanoate. (R)-3-Ureidoisobutyrate + H2O <=> (R)-3-Amino-2-methylpropanoate + CO2 + Ammonia (R04666, EC 3.5.1.6). Catalysed by beta-ureidopropionase / N-carbamoyl-L-amino-acid hydrolase: MSIM_30070.
Benzylsuccinate <=> Benzylsuccinyl-CoA. Benzylsuccinate + Succinyl-CoA <=> Benzylsuccinyl-CoA + Succinate (R05588, EC 2.8.3.15). Catalysed by benzylsuccinate CoA-transferase BbsF subunit: MSIM_33930.
L-Threonine <=> 2-Oxobutanoate. L-Threonine <=> 2-Oxobutanoate + Ammonia (R00996, EC 4.3.1.19). Catalysed by threonine dehydratase: ilvA (MSIM_01300).
S-Adenosyl-L-homocysteine <=> S-Ribosyl-L-homocysteine. S-Adenosyl-L-homocysteine + H2O <=> S-Ribosyl-L-homocysteine + Adenine (R00194, EC 3.2.2.9). Catalysed by adenosylhomocysteine nucleosidase: mtnN.
(2R)-3-Sulfolactate <=> 3-Sulfopyruvate. (2R)-3-Sulfolactate + NAD+ <=> 3-Sulfopyruvate + NADH + H+ (R07136, EC 1.1.1.37). Catalysed by malate dehydrogenase: mdh.
Homogentisate <=> 4-Maleylacetoacetate. Homogentisate + Oxygen <=> 4-Maleylacetoacetate (R02519, EC 1.13.11.5). Catalysed by homogentisate 1,2-dioxygenase: hmgA (MSIM_10860).
Propanoyl-CoA <=> Propenoyl-CoA. Propanoyl-CoA + Oxygen <=> Propenoyl-CoA + Hydrogen peroxide (R12356, EC 1.3.3.6). Catalysed by acyl-CoA oxidase: MSIM_43200.
3-Oxopropanoate <=> Acetyl-CoA. 3-Oxopropanoate + CoA + NAD+ <=> Acetyl-CoA + CO2 + NADH + H+ (R00705, EC 1.2.1.18, 1.2.1.27). Catalysed by malonate-semialdehyde dehydrogenase (acetylating) / methylmalonate-semialdehyde dehydrogenase: mmsA (MSIM_15430).
3-Oxopropanoate <=> Acetyl-CoA. 3-Oxopropanoate + CoA + NADP+ <=> Acetyl-CoA + CO2 + NADPH + H+ (R00706, EC 1.2.1.18). Catalysed by malonate-semialdehyde dehydrogenase (acetylating) / methylmalonate-semialdehyde dehydrogenase: mmsA.
O-Phospho-L-homoserine <=> L-Threonine. O-Phospho-L-homoserine + H2O <=> L-Threonine + Orthophosphate (R01466, EC 4.2.3.1). Catalysed by threonine synthase: thrC (MSIM_39620).
2-Hydroxycyclohexane-1-carbonyl-CoA <=> 2-Oxocyclohexane-1-carbonyl-CoA. 2-Hydroxycyclohexane-1-carbonyl-CoA + NAD+ <=> 2-Oxocyclohexane-1-carbonyl-CoA + NADH + H+ (R05582, EC 1.1.1.-). Catalysed by 2-hydroxycyclohexanecarboxyl-CoA dehydrogenase: MSIM_26990, MSIM_32280.
Acetoacetate <=> (R)-3-Hydroxybutanoate. (R)-3-Hydroxybutanoate + NAD+ <=> Acetoacetate + NADH + H+ (R01361, EC 1.1.1.30). Catalysed by 3-hydroxybutyrate dehydrogenase: MSIM_42500.
L-Serine <=> Pyruvate. L-Serine <=> Pyruvate + Ammonia (R00220, EC 4.3.1.19). Catalysed by threonine dehydratase: ilvA.
3-Aminopropanal <=> beta-Alanine. 3-Aminopropanal + NAD+ + H2O <=> beta-Alanine + NADH + H+ (R00904, EC 1.2.1.3). Catalysed by aldehyde dehydrogenase (NAD+): MSIM_10390, MSIM_20520, MSIM_21740, MSIM_22290, aldA_1, MSIM_35080, aldA_2, MSIM_37920, MSIM_38480, MSIM_40940, MSIM_43510.
8-Amino-7-(carboxyamino)nonanoate <=> Dethiobiotin. 8-Amino-7-(carboxyamino)nonanoate + ATP <=> Dethiobiotin + ADP + Orthophosphate (R12934, EC 6.3.3.3). Catalysed by dethiobiotin synthetase: bioD.
1D-myo-Inositol 3-phosphate <=> myo-Inositol. 1D-myo-Inositol 3-phosphate + H2O <=> myo-Inositol + Orthophosphate (R01187, EC 3.1.3.25). Catalysed by myo-inositol-1(or 4)-monophosphatase: impA (MSIM_00960), suhB (MSIM_04980), MSIM_24190.
2-Oxo-2,3-dihydrofuran-5-acetate <=> 3-Oxoadipate. 2-Oxo-2,3-dihydrofuran-5-acetate + H2O <=> 3-Oxoadipate (R02991, EC 3.1.1.24). Catalysed by 3-oxoadipate enol-lactonase: pcaD (MSIM_09790), MSIM_20630.
sn-Glycerol 3-phosphate <=> 1-Acyl-sn-glycerol 3-phosphate. sn-Glycerol 3-phosphate + Acyl-CoA <=> 1-Acyl-sn-glycerol 3-phosphate + CoA (R00851, EC 2.3.1.15). Catalysed by glycerol-3-phosphate O-acyltransferase: plsB1 (MSIM_01320), plsB (MSIM_41450).
1-Acyl-sn-glycerol 3-phosphate <=> Phosphatidate. Phosphatidate + CoA <=> 1-Acyl-sn-glycerol 3-phosphate + Acyl-CoA (R02241, EC 2.3.1.51). Catalysed by 1-acyl-sn-glycerol-3-phosphate acyltransferase: MSIM_10080, MSIM_46040.
1,2-Diacyl-sn-glycerol <=> Triacylglycerol. Triacylglycerol + CoA <=> 1,2-Diacyl-sn-glycerol + Acyl-CoA (R02251, EC 2.3.1.20). Catalysed by wax synthase / diacylglycerol O-acyltransferase: MSIM_00480, MSIM_02460, tgs3 (MSIM_12760), MSIM_14440, MSIM_20580, tgs2 (MSIM_26820), MSIM_30600, MSIM_41430, MSIM_45450; diacylglycerol O-acyltransferase / trehalose O-mycolyltransferase / mycolyltransferase Ag85: fbpC, fbpA, fbpB.
2,5-Dioxopentanoate <=> 2-Oxoglutarate. 2,5-Dioxopentanoate + NADP+ + H2O <=> 2-Oxoglutarate + NADPH + H+ (R00264, EC 1.2.1.3). Catalysed by aldehyde dehydrogenase (NAD+): MSIM_10390, MSIM_20520, MSIM_21740, MSIM_22290, aldA_1, MSIM_35080, aldA_2, MSIM_37920, MSIM_38480, MSIM_40940, MSIM_43510.
4-Isopropylbenzaldehyde <=> p-Cumate. 4-Isopropylbenzaldehyde + NAD+ + H2O <=> p-Cumate + NADH + H+ (R05235, EC 1.2.1.29). Catalysed by p-cumic aldehyde dehydrogenase: MSIM_50150.
L-Arogenate <=> L-Phenylalanine. L-Arogenate <=> L-Phenylalanine + H2O + CO2 (R00691, EC 4.2.1.51, 4.2.1.91). Catalysed by cyclohexadienyl dehydratase: MSIM_23850; prephenate dehydratase: pheA.
L-Glutamate 5-semialdehyde <=> L-Glutamate. L-Glutamate 5-semialdehyde + NADP+ + H2O <=> L-Glutamate + NADPH + H+ (R13148, EC 1.2.1.88). Catalysed by 1-pyrroline-5-carboxylate dehydrogenase: rocA (MSIM_38400).
L-Ornithine <=> Putrescine. L-Ornithine <=> Putrescine + CO2 (R00670, EC 4.1.1.17). Catalysed by ornithine decarboxylase: MSIM_25870.
Betaine aldehyde <=> Betaine. Betaine aldehyde + NAD+ + H2O <=> Betaine + NADH + 2 H+ (R02565, EC 1.2.1.8). Catalysed by betaine-aldehyde dehydrogenase: betB (MSIM_19210).
Betaine aldehyde <=> Betaine. Betaine aldehyde + NADP+ + H2O <=> Betaine + NADPH + 2 H+ (R02566, EC 1.2.1.8). Catalysed by betaine-aldehyde dehydrogenase: betB.
Nitrite <=> Ammonia. Ammonia + 3 NAD+ + 2 H2O <=> Nitrite + 3 NADH + 3 H+ (R00787, EC 1.7.1.15). Catalysed by nitrite reductase (NADH) large subunit: nirB (MSIM_20120); nitrite reductase (NADH) small subunit: nirD (MSIM_20110).
UDP-alpha-D-galactose <=> UDP-alpha-D-galactofuranose (R00505, EC 5.4.99.9). Catalysed by UDP-galactopyranose mutase: glf (MSIM_25900).
Hexadecanoic acid <=> Palmitoyl-CoA. ATP + Hexadecanoic acid + CoA <=> AMP + Palmitoyl-CoA + Diphosphate (R01280, EC 6.2.1.3). Catalysed by long-chain-fatty-acid---CoA ligase: MSIM_35640, MSIM_43580, MSIM_45990.
Ubiquinone + NADH + H+ => Ubiquinol + NAD+. Ubiquinone + NADH + H+ + 4 H+ <=> Ubiquinol + NAD+ + 4 H+ (R11945, EC 7.1.1.2). Catalysed by NADH-quinone oxidoreductase subunit A: nuoA (MSIM_10940); NADH-quinone oxidoreductase subunit B: nuoB (MSIM_10950); NADH-quinone oxidoreductase subunit C: nuoC (MSIM_10960); NADH-quinone oxidoreductase subunit D: nuoD (MSIM_10970); NADH-quinone oxidoreductase subunit E: nuoE (MSIM_10980); NADH-quinone oxidoreductase subunit F: nuoF (MSIM_10990); NADH-quinone oxidoreductase subunit G: nuoG (MSIM_11000); NADH-quinone oxidoreductase subunit H: nuoH (MSIM_11010); NADH-quinone oxidoreductase subunit I: nuoI (MSIM_11020); NADH-quinone oxidoreductase subunit J: nuoJ (MSIM_11030); NADH-quinone oxidoreductase subunit K: nuoK (MSIM_11040); NADH-quinone oxidoreductase subunit L: nuoL (MSIM_11050); NADH-quinone oxidoreductase subunit M: nuoM (MSIM_11060); NADH-quinone oxidoreductase subunit N: nuoN (MSIM_11070).
D-Ribose 5-phosphate <=> 5-Phospho-alpha-D-ribose 1-diphosphate. ATP + D-Ribose 5-phosphate <=> AMP + 5-Phospho-alpha-D-ribose 1-diphosphate (R01049, EC 2.7.6.1). Catalysed by ribose-phosphate pyrophosphokinase: prs (MSIM_36670).
D-Ribose 5-phosphate + D-Glyceraldehyde 3-phosphate + L-Glutamine <=> Pyridoxal phosphate. D-Ribose 5-phosphate + D-Glyceraldehyde 3-phosphate + L-Glutamine <=> Pyridoxal phosphate + L-Glutamate + 3 H2O + Orthophosphate (R10089, EC 4.3.3.6). Catalysed by pyridoxal 5'-phosphate synthase pdxS subunit: pdxS (MSIM_04090); pyridoxal 5'-phosphate synthase pdxT subunit: pdxT (MSIM_04070).
2-Oxoadipate <=> Glutaryl-CoA. 2-Oxoadipate + CoA + NAD+ <=> Glutaryl-CoA + CO2 + NADH + H+ (R01933, EC 1.2.1.-). Catalysed by dihydrolipoyl dehydrogenase: lpdC.
3-Dehydroshikimate <=> 3,4-Dihydroxybenzoate. 3-Dehydroshikimate <=> 3,4-Dihydroxybenzoate + H2O (R01627, EC 4.2.1.118). Catalysed by 3-dehydroshikimate dehydratase: MSIM_48620.
Malonyl-[acyl-carrier protein] + Hexadecanoyl-[acp] <=> 3-Oxostearoyl-[acp]. Hexadecanoyl-[acp] + Malonyl-[acyl-carrier protein] <=> 3-Oxostearoyl-[acp] + Acyl-carrier protein + CO2 (R07762, EC 2.3.1.-). Catalysed by fatty acid synthase, bacteria type: fas.
3-Oxostearoyl-[acp] <=> (3R)-3-Hydroxyoctadecanoyl-[acyl-carrier protein]. 3-Oxostearoyl-[acp] + NADPH + H+ <=> (3R)-3-Hydroxyoctadecanoyl-[acyl-carrier protein] + NADP+ (R07763, EC 1.1.1.100, 2.3.1.-). Catalysed by 3-oxoacyl-[acyl-carrier protein] reductase: MSIM_12430, fabG4, MSIM_22950, MSIM_31770, MSIM_34040, fabG_3, MSIM_34260, MSIM_35190, MSIM_35590, MSIM_35600, fabG2; fatty acid synthase, bacteria type: fas.
(3R)-3-Hydroxyoctadecanoyl-[acyl-carrier protein] <=> (2E)-Octadecenoyl-[acp]. (3R)-3-Hydroxyoctadecanoyl-[acyl-carrier protein] <=> (2E)-Octadecenoyl-[acp] + H2O (R07764, EC 2.3.1.-). Catalysed by fatty acid synthase, bacteria type: fas.
(2E)-Octadecenoyl-[acp] <=> Octadecanoyl-[acyl-carrier protein]. (2E)-Octadecenoyl-[acp] + NADH + H+ <=> Octadecanoyl-[acyl-carrier protein] + NAD+ (R07765, EC 1.3.1.9, 2.3.1.-). Catalysed by enoyl-[acyl-carrier protein] reductase II: MSIM_50220; fatty acid synthase, bacteria type: fas.
Retinol <=> Retinal. Retinol + NAD+ <=> Retinal + NADH + H+ (R02124, EC 1.1.1.1). Catalysed by S-(hydroxymethyl)glutathione dehydrogenase / alcohol dehydrogenase: adhB (MSIM_30180); alcohol dehydrogenase, propanol-preferring: MSIM_09660, adhA (MSIM_51380).
CoA <=> Acyl-carrier protein. CoA + Apo-[acyl-carrier protein] <=> Adenosine 3',5'-bisphosphate + Acyl-carrier protein (R01625, EC 2.7.8.7). Catalysed by holo-[acyl-carrier protein] synthase: acpS (MSIM_41000); enterobactin synthetase component D / holo-[acyl-carrier protein] synthase: MSIM_05990.
Acyl-carrier protein <=> Pantetheine 4'-phosphate. Acyl-carrier protein + H2O <=> Pantetheine 4'-phosphate + Apo-[acyl-carrier protein] (R01623, EC 3.1.4.14). Catalysed by [acyl-carrier-protein] phosphodiesterase: MSIM_06000.
Pantetheine 4'-phosphate <=> Dephospho-CoA. Dephospho-CoA + H2O <=> Pantetheine 4'-phosphate + AMP (R03036, EC 3.6.1.9). Catalysed by nucleoside triphosphate diphosphatase: MSIM_36730.
Hexadecanoyl-[acp] <=> Hexadecenoyl-[acyl-carrier protein]. Hexadecanoyl-[acp] + 2 Reduced ferredoxin + Oxygen + 2 H+ <=> Hexadecenoyl-[acyl-carrier protein] + 2 Oxidized ferredoxin + 2 H2O (R08161, EC 1.14.19.2). Catalysed by acyl-[acyl-carrier protein] desaturase: desA1_1 (MSIM_31090), desA1_2 (MSIM_53420); acyl-[acyl-carrier protein] desaturase: desA2 (MSIM_37290).
Hexadecanoyl-[acp] <=> Palmitoyl-CoA. Hexadecanoyl-[acp] + CoA <=> Palmitoyl-CoA + Acyl-carrier protein (R10700, EC 2.3.1.-). Catalysed by fatty acid synthase, bacteria type: fas.
Acetoacetyl-CoA <=> Acetoacetate. Succinyl-CoA + Acetoacetate <=> Succinate + Acetoacetyl-CoA (R00410, EC 2.8.3.5). Catalysed by 3-oxoacid CoA-transferase: MSIM_18900.
Acetoacetyl-CoA <=> (S)-3-Hydroxybutanoyl-CoA. (S)-3-Hydroxybutanoyl-CoA + NADP+ <=> Acetoacetyl-CoA + NADPH + H+ (R01976, EC 1.1.1.157). Catalysed by 3-hydroxybutyryl-CoA dehydrogenase: MSIM_12460, fadB2.
(S)-3-Hydroxybutanoyl-CoA <=> (R)-3-Hydroxybutanoyl-CoA (R03276, EC 5.1.2.3). Catalysed by 3-hydroxyacyl-CoA dehydrogenase / enoyl-CoA hydratase / 3-hydroxybutyryl-CoA epimerase: fadB.
3-Oxopropanoate <=> beta-Alanine. beta-Alanine + 2-Oxoglutarate <=> 3-Oxopropanoate + L-Glutamate (R00908, EC 2.6.1.19). Catalysed by 4-aminobutyrate aminotransferase / (S)-3-amino-2-methylpropionate transaminase / 5-aminovalerate transaminase: gabT.
Propanoyl-CoA <=> Propanoyl phosphate. Propanoyl-CoA + Orthophosphate <=> Propanoyl phosphate + CoA (R00921, EC 2.3.1.8). Catalysed by phosphate acetyltransferase: pta.
Propanoyl-CoA <=> 2-Methylacetoacetyl-CoA. Propanoyl-CoA + Acetyl-CoA <=> CoA + 2-Methylacetoacetyl-CoA (R00927, EC 2.3.1.16). Catalysed by acetyl-CoA acyltransferase: fadA6, fadA5, ltp1, MSIM_12520, MSIM_31960, MSIM_37930.
2,5-Dichloro-4-oxohex-2-enedioate <=> 2,5-Dichloro-carboxymethylenebut-2-en-4-olide. 2,5-Dichloro-carboxymethylenebut-2-en-4-olide + H2O <=> 2,5-Dichloro-4-oxohex-2-enedioate (R06835, EC 3.1.1.45). Catalysed by carboxymethylenebutenolidase: MSIM_36940, MSIM_47630.
L-Glutamate <=> L-Glutamine. L-Glutamine + H2O <=> L-Glutamate + Ammonia (R00256, EC 3.5.1.2, 6.3.5.5). Catalysed by carbamoyl-phosphate synthase large subunit: carB; carbamoyl-phosphate synthase small subunit: carA; phosphoribosylformylglycinamidine synthase subunit PurQ / glutaminase: purQ.
L-Glutamate <=> D-Glutamate (R00260, EC 5.1.1.3). Catalysed by glutamate racemase: murI (MSIM_40010).
2-Oxoglutarate <=> L-Glutamate. 2 L-Glutamate + NADP+ <=> L-Glutamine + 2-Oxoglutarate + NADPH + H+ (R00114, EC 1.4.1.13). Catalysed by glutamate synthase (NADPH) large chain: gltB; glutamate synthase (NADPH) small chain: gltD.
L-Glutamate <=> (S)-1-Pyrroline-5-carboxylate. (S)-1-Pyrroline-5-carboxylate + NAD+ + 2 H2O <=> L-Glutamate + NADH + H+ (R00707, EC 1.2.1.88). Catalysed by 1-pyrroline-5-carboxylate dehydrogenase: rocA.
2-Oxoglutarate <=> L-Glutamate. L-Glutamate + NAD+ + H2O <=> 2-Oxoglutarate + Ammonia + NADH + H+ (R00243, EC 1.4.1.2). Catalysed by glutamate dehydrogenase: gdh (MSIM_41520).
Glycine + 2-Oxoglutarate <=> Glyoxylate + L-Glutamate. Glycine + H2O + Oxygen <=> Glyoxylate + Ammonia + Hydrogen peroxide (R00366, EC 1.4.3.3). Catalysed by D-amino-acid oxidase: aao_1 (MSIM_40750), aao_2 (MSIM_50640).
Glyoxylate <=> 2-Hydroxy-3-oxopropanoate. 2 Glyoxylate <=> 2-Hydroxy-3-oxopropanoate + CO2 (R00013, EC 4.1.1.47). Catalysed by tartronate-semialdehyde synthase: gcl (MSIM_06110).
L-erythro-4-Hydroxyglutamate <=> L-1-Pyrroline-3-hydroxy-5-carboxylate. L-1-Pyrroline-3-hydroxy-5-carboxylate + NAD+ + 2 H2O <=> L-erythro-4-Hydroxyglutamate + NADH + H+ (R04444, EC 1.2.1.88). Catalysed by 1-pyrroline-5-carboxylate dehydrogenase: rocA.
L-erythro-4-Hydroxyglutamate <=> L-1-Pyrroline-3-hydroxy-5-carboxylate. L-1-Pyrroline-3-hydroxy-5-carboxylate + NADP+ + 2 H2O <=> L-erythro-4-Hydroxyglutamate + NADPH + H+ (R04445, EC 1.2.1.88). Catalysed by 1-pyrroline-5-carboxylate dehydrogenase: rocA.
L-erythro-4-Hydroxyglutamate <=> L-4-Hydroxyglutamate semialdehyde. L-erythro-4-Hydroxyglutamate + NADH + H+ <=> L-4-Hydroxyglutamate semialdehyde + NAD+ + H2O (R05051, EC 1.2.1.88). Catalysed by 1-pyrroline-5-carboxylate dehydrogenase: rocA.
Glyoxylate <=> Glycolate. Glycolate + Acceptor <=> Glyoxylate + Reduced acceptor (R00476, EC 1.1.99.14). Catalysed by glycolate dehydrogenase FAD-linked subunit: MSIM_31170, MSIM_39000, MSIM_44730, MSIM_46610.
Hydroxypyruvate <=> 2-Hydroxy-3-oxopropanoate (R01394, EC 5.3.1.22). Catalysed by hydroxypyruvate isomerase: MSIM_06090.
alpha-Aminopropiononitrile <=> Alanine. alpha-Aminopropiononitrile + 2 H2O <=> Alanine + Ammonia (R03542, EC 3.5.5.1). Catalysed by nitrilase: MSIM_20980.
gamma-Amino-gamma-cyanobutanoate <=> Glutamate. gamma-Amino-gamma-cyanobutanoate + 2 H2O <=> Glutamate + Ammonia (R01887, EC 3.5.5.1). Catalysed by nitrilase: MSIM_20980.
Pyruvate <=> (S)-Lactate. (S)-Lactate + 2 Ferricytochrome c <=> Pyruvate + 2 Ferrocytochrome c + 2 H+ (R00196, EC 1.1.2.3). Catalysed by L-lactate dehydrogenase (cytochrome): lldD (MSIM_51180).
(S)-Lactate <=> Acetate. (S)-Lactate + Oxygen <=> Acetate + CO2 + H2O (R00319, EC 1.13.12.4). Catalysed by lactate 2-monooxygenase: MSIM_06990, MSIM_46600.
Acetate <=> Acetyl adenylate. ATP + Acetate <=> Diphosphate + Acetyl adenylate (R00316, EC 6.2.1.1). Catalysed by acetyl-CoA synthetase: acsA.
Acetyl adenylate <=> Acetyl-CoA. Acetyl adenylate + CoA <=> AMP + Acetyl-CoA (R00236, EC 6.2.1.1). Catalysed by acetyl-CoA synthetase: acsA.
Acetaldehyde <=> Acetate. Acetaldehyde + NAD+ + H2O <=> Acetate + NADH + H+ (R00710, EC 1.2.1.3). Catalysed by aldehyde dehydrogenase (NAD+): MSIM_10390, MSIM_20520, MSIM_21740, MSIM_22290, aldA_1, MSIM_35080, aldA_2, MSIM_37920, MSIM_38480, MSIM_40940, MSIM_43510.
Acetaldehyde <=> Acetate. Acetaldehyde + NADP+ + H2O <=> Acetate + NADPH + H+ (R00711, EC 1.2.1.-). Catalysed by aldehyde dehydrogenase: MSIM_17940.
Methylphosphonate <=> alpha-D-Ribose 1-methylphosphonate 5-triphosphate. ATP + Methylphosphonate <=> alpha-D-Ribose 1-methylphosphonate 5-triphosphate + Adenine (R10185, EC 2.7.8.37). Catalysed by alpha-D-ribose 1-methylphosphonate 5-triphosphate synthase subunit PhnL: MSIM_24210; alpha-D-ribose 1-methylphosphonate 5-triphosphate synthase subunit PhnI: MSIM_24230; alpha-D-ribose 1-methylphosphonate 5-triphosphate synthase subunit PhnH: phnH (MSIM_24240); alpha-D-ribose 1-methylphosphonate 5-triphosphate synthase subunit PhnG: MSIM_24250.
alpha-D-Ribose 1-methylphosphonate 5-triphosphate <=> alpha-D-Ribose 1-methylphosphonate 5-phosphate. alpha-D-Ribose 1-methylphosphonate 5-triphosphate + H2O <=> alpha-D-Ribose 1-methylphosphonate 5-phosphate + Diphosphate (R10186, EC 3.6.1.63). Catalysed by alpha-D-ribose 1-methylphosphonate 5-triphosphate diphosphatase: phnM (MSIM_24200).
Acetyl phosphate <=> Acetate. Acetyl phosphate + H2O <=> Acetate + Orthophosphate (R00317, EC 3.6.1.7). Catalysed by acylphosphatase: acyP (MSIM_07610).
Pyruvate <=> L-Cysteine. L-Cysteine + H2O <=> Hydrogen sulfide + Pyruvate + Ammonia (R00782, EC 4.4.1.13, 4.4.1.28). Catalysed by cysteine-S-conjugate beta-lyase: MSIM_44450; L-cysteine desulfidase: MSIM_27860.
L-Cystine <=> Thiocysteine. L-Cystine + H2O <=> Pyruvate + Ammonia + Thiocysteine (R02408, EC 4.4.1.13). Catalysed by cysteine-S-conjugate beta-lyase: MSIM_44450.
D-Alanine <=> D-Alanyl-D-alanine. ATP + 2 D-Alanine <=> ADP + Orthophosphate + D-Alanyl-D-alanine (R01150, EC 6.3.2.4). Catalysed by D-alanine-D-alanine ligase: ddl (MSIM_08120).
Pyruvate <=> Mercaptopyruvate. Mercaptopyruvate + Thioredoxin <=> Hydrogen sulfide + Pyruvate + Thioredoxin disulfide (R03105, EC 2.8.1.2). Catalysed by thiosulfate/3-mercaptopyruvate sulfurtransferase: sseA (MSIM_13620), cysA2 (MSIM_30960), sseB (MSIM_44610).
Pyruvate <=> Acetate. Pyruvate + Ubiquinone + H2O <=> Acetate + Ubiquinol + CO2 (R03145, EC 1.2.5.1). Catalysed by pyruvate dehydrogenase (quinone): poxB (MSIM_11570).
